Pentose phosphate pathway - Lachnospiraceae bacterium JLR.KK008
KEGG pathway lbp00030
Organism: Lachnospiraceae bacterium JLR.KK008 (Prokaryotes > Bacteria > Clostridia > unclassified Lachnospiraceae)
Projected from a reference pathway through KEGG orthologs, so not all of it need apply to this organism.
Only part of this genome's gene assignments is listed here.
Class: Metabolism > Carbohydrate metabolism

The pentose phosphate pathway is a process of glucose turnover that produces NADPH as reducing equivalents and pentoses as essential parts of nucleotides. There are two different phases in the pathway. One is irreversible oxidative phase in which glucose-6P is converted to ribulose-5P by oxidative decarboxylation, and NADPH is generated. The other is reversible non-oxidative phase in which phosphorylated sugars are interconverted to generate xylulose-5P, ribulose-5P, and ribose-5P. Phosphoribosyl pyrophosphate (PRPP) formed from ribose-5P is an activated compound used in the biosynthesis of histidine and purine/pyrimidine nucleotides. This pathway map also shows the Entner-Doudoroff pathway where 6-P-gluconate is dehydrated and then cleaved into pyruvate and glyceraldehyde-3P.

Pentose phosphate pathway, non-oxidative phase, fructose-6P => ribose-5P (module M00007, partly present)
Step 1: D-Fructose 6-phosphate + D-Glyceraldehyde 3-phosphate <=> D-Erythrose 4-phosphate + D-Xylulose 5-phosphate (R01067, EC 2.2.1.1). Catalysed by transketolase: V1224_10550, V1224_12610, V1224_12615.
Step 2: D-Erythrose 4-phosphate + D-Fructose 6-phosphate <=> Sedoheptulose 7-phosphate + D-Glyceraldehyde 3-phosphate. Reaction R08575.
Step 3: Sedoheptulose 7-phosphate + D-Glyceraldehyde 3-phosphate <=> D-Ribose 5-phosphate + D-Xylulose 5-phosphate (R01641, EC 2.2.1.1). Catalysed by transketolase: V1224_10550, V1224_12610, V1224_12615.
Step 4: D-Xylulose 5-phosphate <=> D-Ribulose 5-phosphate. Reaction R01529.
Step 5: D-Ribulose 5-phosphate <=> D-Ribose 5-phosphate. D-Ribose 5-phosphate <=> D-Ribulose 5-phosphate (R01056, EC 5.3.1.6). Catalysed by ribose 5-phosphate isomerase B: rpiB (V1224_00530), rpiB (V1224_14730).

Further reactions
- D-Fructose 6-phosphate <=> alpha-D-Glucose 6-phosphate. alpha-D-Glucose 6-phosphate <=> D-Fructose 6-phosphate (R13199, EC 5.3.1.9). Catalysed by glucose-6-phosphate isomerase: V1224_15320.
- alpha-D-Glucose 6-phosphate <=> beta-D-Glucose 6-phosphate (R02739, EC 5.3.1.9). Catalysed by glucose-6-phosphate isomerase: V1224_15320.
- D-Fructose 6-phosphate => D-Fructose 1,6-bisphosphate. ATP + D-Fructose 6-phosphate <=> ADP + D-Fructose 1,6-bisphosphate (R00756, EC 2.7.1.11). Catalysed by 6-phosphofructokinase 1: pfkA (V1224_01535); ATP-dependent phosphofructokinase / diphosphate-dependent phosphofructokinase: V1224_00535.
- D-Fructose 6-phosphate <=> D-Fructose 1,6-bisphosphate. Diphosphate + D-Fructose 6-phosphate <=> Orthophosphate + D-Fructose 1,6-bisphosphate (R00764, EC 2.7.1.90). Catalysed by ATP-dependent phosphofructokinase / diphosphate-dependent phosphofructokinase: V1224_00535.
- alpha-D-Glucose 6-phosphate <=> beta-D-Fructose 6-phosphate (R02740, EC 5.3.1.9). Catalysed by glucose-6-phosphate isomerase: V1224_15320.
- 2-Deoxy-D-ribose 5-phosphate <=> D-Glyceraldehyde 3-phosphate. 2-Deoxy-D-ribose 5-phosphate <=> D-Glyceraldehyde 3-phosphate + Acetaldehyde (R01066, EC 4.1.2.4). Catalysed by deoxyribose-phosphate aldolase: deoC (V1224_07445), deoC (V1224_14040).
